Pathway: Ubiquinone and other terpenoid-quinone biosynthesis - Bartonella quintana Toulouse
KEGG pathway bqu00130
Organism: Bartonella quintana Toulouse (Prokaryotes > Bacteria > Alphaproteobacteria > Bartonella)
Genes are placed on KEGG's reference pathway by orthology. The organism may not use every step.
Class: Metabolism > Metabolism of cofactors and vitamins

[Ubiquinone biosynthesis, prokaryotes, chorismate (+ polyprenyl-PP) => ubiquinol (module M00117, partly present)]
1) Chorismate <=> 4-Hydroxybenzoate. 4-Hydroxybenzoate + Pyruvate <=> Chorismate (R01302, EC 4.1.3.40). Catalysed by chorismate lyase: ubiC (BQ09210).
2) 4-Hydroxybenzoate + all-trans-Polyprenyl diphosphate => 4-Hydroxy-3-polyprenylbenzoate. all-trans-Polyprenyl diphosphate + 4-Hydroxybenzoate <=> 4-Hydroxy-3-polyprenylbenzoate + Diphosphate (R05000, EC 2.5.1.39). Catalysed by 4-hydroxybenzoate polyprenyltransferase: ubiA (BQ03470).
3) 4-Hydroxy-3-polyprenylbenzoate => 2-Polyprenylphenol. Reaction R04985. No gene is listed for this step.
4) 2-Polyprenylphenol => 2-Polyprenyl-6-hydroxyphenol. Reaction R08768. No gene is listed for this step.
5) 2-Polyprenyl-6-hydroxyphenol => 2-Polyprenyl-6-methoxyphenol. 2-Polyprenyl-6-hydroxyphenol + S-Adenosyl-L-methionine <=> 2-Polyprenyl-6-methoxyphenol + S-Adenosyl-L-homocysteine (R08769, EC 2.1.1.222). Catalysed by 2-polyprenyl-6-hydroxyphenyl methylase / 3-demethylubiquinone-9 3-methyltransferase: ubiG (BQ03050).
6) 2-Polyprenyl-6-methoxyphenol => 2-Methoxy-6-all-trans-polyprenyl-1,4-benzoquinol. 2-Polyprenyl-6-methoxyphenol + Oxygen <=> 2-Methoxy-6-all-trans-polyprenyl-1,4-benzoquinol + H2O (R12658, EC 1.14.13.-). Catalysed by 2-octaprenyl-6-methoxyphenol hydroxylase: ubiH (BQ06030), BQ12440.
7) 2-Methoxy-6-all-trans-polyprenyl-1,4-benzoquinol => 5-Methoxy-2-methyl-3-(all-trans-polyprenyl)benzene-1,4-diol. S-Adenosyl-L-methionine + 2-Methoxy-6-all-trans-polyprenyl-1,4-benzoquinol <=> S-Adenosyl-L-homocysteine + 5-Methoxy-2-methyl-3-(all-trans-polyprenyl)benzene-1,4-diol (R09737, EC 2.1.1.201). Catalysed by demethylmenaquinone methyltransferase / 2-methoxy-6-polyprenyl-1,4-benzoquinol methylase: ubiE (BQ00360).
8) 5-Methoxy-2-methyl-3-(all-trans-polyprenyl)benzene-1,4-diol => 3-Demethylubiquinol. Reaction R12067. No gene is listed for this step.
9) 3-Demethylubiquinol => Ubiquinol. S-Adenosyl-L-methionine + 3-Demethylubiquinol <=> S-Adenosyl-L-homocysteine + Ubiquinol (R12657, EC 2.1.1.64). Catalysed by 2-polyprenyl-6-hydroxyphenyl methylase / 3-demethylubiquinone-9 3-methyltransferase: ubiG.

[Further reactions]
* Demethylmenaquinol => Menaquinol. Demethylmenaquinol + S-Adenosyl-L-methionine <=> Menaquinol + S-Adenosyl-L-homocysteine (R09736, EC 2.1.1.163). Catalysed by demethylmenaquinone methyltransferase / 2-methoxy-6-polyprenyl-1,4-benzoquinol methylase: ubiE.
* 2-Polyprenyl-6-methoxyphenol + Oxygen <=> 2-Polyprenyl-6-methoxy-1,4-benzoquinone + H2O (R08773, EC 1.14.13.-). Catalysed by 2-octaprenyl-6-methoxyphenol hydroxylase: ubiH, BQ12440.
* 2-Polyprenyl-6-methoxy-1,4-benzoquinone + S-Adenosyl-L-methionine <=> 2-Polyprenyl-3-methyl-6-methoxy-1,4-benzoquinone + S-Adenosyl-L-homocysteine (R08774). Catalysed by demethylmenaquinone methyltransferase / 2-methoxy-6-polyprenyl-1,4-benzoquinol methylase: ubiE.
